One subsystem of model_iRV930 (hongzhonglu/AlphaGEM), a genome-scale metabolic model of an organism or community that the file does not name: 20 reactions and 13 genes.

- NADP+ + H2O -> NAD+ + Orthophosphate in the CYTOPLASM. NADP++H2O=>Orthophosphate+NAD+, no gene assigned.
- Succinate semialdehyde + NADP+ + H2O -> NADPH + Succinate + H+ in the CYTOPLASM. Succinatesemialdehyde+NADP++H2O=>Succinate+NADPH+H+ (EC 1.2.1.16, 1.2.1.79), encoded by UGA2 or CAALFM_C303470WA.
- Succinate semialdehyde + NAD+ + H2O -> NADH + Succinate + H+ in the CYTOPLASM. Succinatesemialdehyde+NAD++H2O=>Succinate+NADH+H+ (EC 1.2.1.16, 1.2.1.24), encoded by CAALFM_C303470WA or UGA2.
- Nicotinamide-beta-riboside + H2O <-> D-Ribose + H+ + Nicotinamide in the CYTOPLASM. Nicotinamide-beta-riboside+H2O<=>Nicotinamide+D-Ribose (EC 3.2.2.1), no gene assigned.
- Nicotinamide + H2O -> Ammonia + Nicotinate in the CYTOPLASM. Nicotinamide+H2O=>Nicotinate+Ammonia (EC 3.5.1.19), encoded by PNC1.
- ADP + Nicotinate D-ribonucleotide + Orthophosphate + Diphosphate <-> ATP + Nicotinate + H+ + H2O + 5-Phospho-alpha-D-ribose 1-diphosphate in the CYTOPLASM. NicotinateD-ribonucleotide+Diphosphate+ADP+Orthophosphate<=>Nicotinate+5-Phospho-alpha-D-ribose1-diphosphate+ATP+H2O+H+ (EC 6.3.4.21), encoded by NPT1.
- Quinolinate + H+ + 5-Phospho-alpha-D-ribose 1-diphosphate -> Nicotinate D-ribonucleotide + Diphosphate + CO2 in the CYTOPLASM. Quinolinate+5-Phospho-alpha-D-ribose1-diphosphate=>NicotinateD-ribonucleotide+Diphosphate+CO2 (EC 2.4.2.19), encoded by CAALFM_C107840WA.
- Nicotinate D-ribonucleotide + ATP <-> Deamino-NAD+ + Diphosphate in the CYTOPLASM. ATP+NicotinateD-ribonucleotide<=>Diphosphate+Deamino-NAD+ (EC 2.7.7.18), encoded by CAALFM_CR00350WA.
- L-Glutamine + ATP + Deamino-NAD+ + H2O -> AMP + NAD+ + L-Glutamate + Diphosphate in the CYTOPLASM. ATP+Deamino-NAD++L-Glutamine+H2O=>AMP+Diphosphate+NAD++L-Glutamate (EC 6.3.5.1), encoded by CAALFM_C201530CA.
- Deamino-NAD+ + H2O -> Nicotinate D-ribonucleotide + AMP in the CYTOPLASM. Deamino-NAD++H2O=>AMP+NicotinateD-ribonucleotide (EC 3.6.1.9), encoded by CAALFM_C405980CA or HAM1.
- ADP + Nicotinate D-ribonucleotide -> Nicotinate D-ribonucleoside + ATP in the CYTOPLASM. NicotinateD-ribonucleotide+ADP=>NicotinateD-ribonucleoside+ATP (EC 2.7.1.173), encoded by CAALFM_CR04230WA.
- Nicotinate D-ribonucleoside + H2O -> D-Ribose + H+ + Nicotinate in the CYTOPLASM. NicotinateD-ribonucleoside+H2O=>Nicotinate+D-Ribose (EC 3.2.2.3), encoded by CAALFM_C207430CA.
- Nicotinate D-ribonucleoside + Orthophosphate <-> alpha-D-Ribose 1-phosphate + Nicotinate + H+ in the CYTOPLASM. NicotinateD-ribonucleoside+Orthophosphate<=>Nicotinate+alpha-D-Ribose1-phosphate+H+ (EC 2.4.2.1), encoded by PNP1.
- Nicotinamide-beta-riboside + Orthophosphate <-> alpha-D-Ribose 1-phosphate + H+ + Nicotinamide in the CYTOPLASM. Nicotinamide-beta-riboside+Orthophosphate<=>Nicotinamide+alpha-D-Ribose1-phosphate (EC 2.4.2.1), encoded by PNP1.
- Ammonia + ATP + Deamino-NAD+ -> AMP + NAD+ + Diphosphate in the CYTOPLASM. ATP+Deamino-NAD++Ammonia=>AMP+Diphosphate+NAD+ (EC 6.3.1.5), no gene assigned.
- NAD+ + H2O -> AMP + H+ + Nicotinamide D-ribonucleotide in the CYTOPLASM. NAD++H2O=>AMP+NicotinamideD-ribonucleotide (EC 3.6.1.9), encoded by HAM1 or CAALFM_C405980CA.
- ATP + H+ + Nicotinamide D-ribonucleotide -> NAD+ + Diphosphate in the CYTOPLASM. ATP+NicotinamideD-ribonucleotide=>Diphosphate+NAD+ (EC 2.7.7.18), encoded by CAALFM_CR00350WA.
- ATP + Nicotinamide-beta-riboside <-> ADP + H+ + Nicotinamide D-ribonucleotide in the CYTOPLASM. ATP+Nicotinamide-beta-riboside<=>ADP+NicotinamideD-ribonucleotide (EC 2.7.1.22), encoded by CAALFM_CR04230WA.
- ATP + NAD+ <-> ADP + NADP+ in the mitochondrial. ATP+NAD+<=>ADP+NADP+ (EC 2.7.1.23), encoded by CAALFM_C306110CA.
- ATP + NAD+ <-> ADP + NADP+ in the CYTOPLASM. ATP+NAD+<=>ADP+NADP+ (EC 2.7.1.23), encoded by CAALFM_C306110CA.

Subsystem: Nicotinate and nicotinamide metabolism